One subsystem of Path2Models BMID000000142743, a genome-scale metabolic model of Clostridium botulinum (strain 230613 / Type F): 2 reactions and 1 gene.
The model assigns no subsystems; reactions are grouped by the KEGG pathway of their KEGG reaction, so a group may be only a fragment of its pathway. Arrows are two-way because the pipeline did not curate directions.

reaction | equation | compartment | EC | gene rule | PMID
Glycocholate amidohydrolase | glycocholate + H2O <=> glycine + cholate | intracellular | 3.5.1.24 | CBF_2236 | -
Taurocholate amidohydrolase | H2O + Taurocholate <=> taurine + cholate | intracellular | 3.5.1.24 | CBF_2236 | -

Subsystem: Primary bile acid biosynthesis